# Glycerophospholipid metabolism - Bifidobacterium adolescentis JCM 19861
KEGG pathway bfj00564
Organism: Bifidobacterium adolescentis JCM 19861 (Prokaryotes > Bacteria > Actinomycetota > Bifidobacterium)
The steps and any description are KEGG's general ones. This genome's genes are matched to them by orthology.
Class: Metabolism > Lipid metabolism

[Reactions]
Phosphatidate => CDP-diacylglycerol. CTP + Phosphatidate <=> Diphosphate + CDP-diacylglycerol (R01799, EC 2.7.7.41). Catalysed by phosphatidate cytidylyltransferase: B19861_08660.
sn-Glycerol 3-phosphate <=> Glycerone phosphate. sn-Glycerol 3-phosphate + NAD+ <=> Glycerone phosphate + NADH + H+ (R00842, EC 1.1.1.94). Catalysed by glycerol-3-phosphate dehydrogenase (NAD(P)+): B19861_01780.
1-Acyl-sn-glycerol 3-phosphate => Phosphatidate. Phosphatidate + CoA <=> 1-Acyl-sn-glycerol 3-phosphate + Acyl-CoA (R02241, EC 2.3.1.51). Catalysed by 1-acyl-sn-glycerol-3-phosphate acyltransferase: B19861_12360.
sn-Glycerol 3-phosphate <=> Glycerone phosphate. sn-Glycerol 3-phosphate + NADP+ <=> Glycerone phosphate + NADPH + H+ (R00844, EC 1.1.1.94). Catalysed by glycerol-3-phosphate dehydrogenase (NAD(P)+): B19861_01780.
CDP-diacylglycerol => Phosphatidylglycerophosphate. CDP-diacylglycerol + sn-Glycerol 3-phosphate <=> CMP + Phosphatidylglycerophosphate (R01801, EC 2.7.8.5). Catalysed by CDP-diacylglycerol---glycerol-3-phosphate 3-phosphatidyltransferase: pgsA (B19861_12480).
CDP-diacylglycerol + Phosphatidylglycerol => Cardiolipin. Phosphatidylglycerol + CDP-diacylglycerol <=> Cardiolipin + CMP (R02030, EC 2.7.8.41). Catalysed by cardiolipin synthase (CMP-forming): B19861_08770.

[Other genes on the map]
B19861_00390: alpha/beta hydrolase [K01048; EC 3.1.1.5]
